One subsystem of KBase model GCF_000013045.1, a genome-scale metabolic model of Salinibacter ruber DSM 13855: 91 reactions and 14 genes.
The model file names no subsystems; reactions are grouped by the subsystem or pathway that their identifiers have in BiGG, VMH, KEGG or MetaCyc, so a group may be only a fragment of its pathway.

1. Lysophospholipase L1 (2-acylglycerophosphoethanolamine, n-C16:1) (periplasm), EC 3.1.1.5
   H2O + 1-Acyl-sn-glycero-3-phosphoethanolamine hexadec-9-enoyl <=> H+ + Glycerophosphoethanolamine + hexadecenoate  (cytosol)
   Genes: SRU_1831

2. Lysophospholipase L2 (2-acylglycerophosphoethanolamine, n-C12:0), EC 3.1.1.5
   H2O + 2-Acyl-sn-glycero-3-phosphoethanolamine dodecanoyl <=> H+ + Glycerophosphoethanolamine + ddca  (cytosol)
   Genes: SRU_1831

3. Lysophospholipase L1 (2-acylglycerophosphoethanolamine, n-C18:1) (periplasm), EC 3.1.1.5
   H2O + L-2-Lysophosphatidylethanolamine <=> H+ + Glycerophosphoethanolamine + octadecenoate  (cytosol)
   Genes: SRU_1831

4. Lysophospholipase L2 (2-acylglycerophosphoethanolamine, n-C16:0), EC 3.1.1.5
   H2O + 2-Acyl-sn-glycero-3-phosphoethanolamine (n-C16:0) <=> H+ + Palmitate + Glycerophosphoethanolamine  (cytosol)
   Genes: SRU_1831

5. Lysophospholipase L1 (2-acylglycerophosphotidate, n-C16:0) (periplasm), EC 3.1.1.5
   H2O + 1-hexadecanoyl-sn-glycerol 3-phosphate <=> 2 H+ + Glycerol-3-phosphate + Palmitate  (cytosol)
   Genes: SRU_1831

6. Lysophospholipase L2 (2-acylglycerophosphotidate, n-C12:0), EC 3.1.1.5
   H2O + 2-dodecanoyl-sn-glycerol 3-phosphate <=> 2 H+ + Glycerol-3-phosphate + ddca  (cytosol)
   Genes: SRU_1831

7. Lysophospholipase L1 (2-acylglycerophosphotidate, n-C12:0) (periplasm), EC 3.1.1.5
   H2O + 1-dodecanoyl-sn-glycerol 3-phosphate <=> H+ + Glycerol-3-phosphate + ddca  (cytosol)
   Genes: SRU_1831

8. Lysophospholipase L2 (2-acylglycerophosphotidate, n-C18:1), EC 3.1.1.5
   H2O + 2-octadec-11-enoyl-sn-glycerol 3-phosphate <=> 2 H+ + Glycerol-3-phosphate + octadecenoate  (cytosol)
   Genes: SRU_1831

9. Lysophospholipase L1 (2-acylglycerophosphotidate, n-C18:1) (periplasm), EC 3.1.1.5
   H2O + 1-octadec-11-enoyl-sn-glycerol 3-phosphate <=> 2 H+ + Glycerol-3-phosphate + octadecenoate  (cytosol)
   Genes: SRU_1831

10. sn-Glycerol-3-phosphate:NADP+ 2-oxidoreductase, EC 1.1.1.94
   NADP + Glycerol-3-phosphate <=> NADPH + H+ + Glycerone-phosphate  (cytosol)
   Genes: SRU_1473 and SRU_1481

11. sn-Glycerol-3-phosphate:NAD+ 2-oxidoreductase, EC 1.1.1.8, 1.1.1.94
   NAD + Glycerol-3-phosphate <=> NADH + H+ + Glycerone-phosphate  (cytosol)
   Genes: SRU_1473 and SRU_1481

12. sn-Glycerol-3-phosphate:(acceptor) 2-oxidoreductase, EC 1.1.5.3, 1.1.99.5
   FAD + H+ + Glycerol-3-phosphate <=> Glycerone-phosphate + FADH2  (cytosol)
   Genes: SRU_1463

13. glycerol-3-phosphate acyltransferase (C18:0), EC 2.3.1.15
   H+ + Glycerol-3-phosphate + Octadecanoyl-ACP => ACP + 1-octadecanoyl-sn-glycerol 3-phosphate  (cytosol)
   Genes: SRU_1480 and SRU_0041

14. Lysophospholipase L1 (2-acylglycerophosphotidate, n-C18:0) (periplasm), EC 3.1.1.5
   H2O + 1-octadecanoyl-sn-glycerol 3-phosphate <=> H+ + Glycerol-3-phosphate + ocdca  (cytosol)
   Genes: SRU_1831

15. Phosphatidylglycerol synthase (n-C16:0), EC 2.7.8.5
   Glycerol-3-phosphate + CDP-1,2-dihexadecanoylglycerol <=> CMP + Phosphatidylglycerophosphate dihexadecanoyl  (cytosol)
   Genes: SRU_1301 and SRU_2173

16. Phosphatidylglycerol synthase (n-C18:1), EC 2.7.8.5
   Glycerol-3-phosphate + CDP-1,2-dioctadec-11-enoylglycerol <=> CMP + Phosphatidylglycerophosphate dioctadec-11-enoyl  (cytosol)
   Genes: SRU_1301 and SRU_2173

17. Lysophospholipase L2 (2-acylglycerophosphotidate, n-C18:0), EC 3.1.1.5
   H2O + 2-octadecanoyl-sn-glycerol 3-phosphate <=> 2 H+ + Glycerol-3-phosphate + ocdca  (cytosol)
   Genes: SRU_1831

18. Lysophospholipase L2 (2-acylglycerophosphotidate, n-C16:1), EC 3.1.1.5
   H2O + 2-hexadec-9-enoyl-sn-glycerol 3-phosphate <=> 2 H+ + Glycerol-3-phosphate + hexadecenoate  (cytosol)
   Genes: SRU_1831

19. glycerol-3-phosphate acyltransferase (C12:0), EC 2.3.1.15
   Glycerol-3-phosphate + Dodecanoyl-ACP => ACP + 1-dodecanoyl-sn-glycerol 3-phosphate  (cytosol)
   Genes: SRU_1480 and SRU_0041

20. 1-tetradecanoyl-sn-glycerol 3-phosphate O-acyltransferase (n-C12:0), EC 2.3.1.51
   H+ + Dodecanoyl-ACP + 1-dodecanoyl-sn-glycerol 3-phosphate => ACP + 1,2-didodecanoyl-sn-glycerol 3-phosphate  (cytosol)
   Genes: SRU_2301

21. CDP-diacylglycerol synthetase (n-C12:0), EC 2.7.7.41
   CTP + 1,2-didodecanoyl-sn-glycerol 3-phosphate <=> PPi + H+ + CDP-1,2-didodecanoylglycerol  (cytosol)
   Genes: SRU_1714

22. Phosphatidylserine syntase (n-C12:0), EC 2.7.8.8
   L-Serine + CDP-1,2-didodecanoylglycerol => CMP + 2 H+ + phosphatidylserine didodecanoyl  (cytosol)
   Genes: SRU_0962

23. Phosphatidylserine decarboxylase (n-C12:0), EC 4.1.1.65
   2 H+ + phosphatidylserine didodecanoyl <=> CO2 + phosphatidylethanolamine didodecanoyl  (cytosol)
   Genes: SRU_0961

24. Phosphatidylglycerol synthase (n-C12:0), EC 2.7.8.5
   Glycerol-3-phosphate + CDP-1,2-didodecanoylglycerol <=> CMP + Phosphatidylglycerophosphate didodecanoyl  (cytosol)
   Genes: SRU_1301 and SRU_2173

25. Phosphatidylglycerol synthase (n-C18:0), EC 2.7.8.5
   Glycerol-3-phosphate + CDP-1,2-dioctadecanoylglycerol <=> CMP + Phosphatidylglycerophosphate dioctadecanoyl  (cytosol)
   Genes: SRU_1301 and SRU_2173

26. phosphatidylglycerol phosphate phosphatase (n-C18:0), EC 3.1.3.27
   H2O + Phosphatidylglycerophosphate dioctadecanoyl => Phosphate + H+ + Phosphatidylglycerol dioctadecanoyl  (cytosol)

27. Lysophospholipase L2 (2-acylglycerophosphotidate, n-C16:0), EC 3.1.1.5
   H2O + 2-hexadecanoyl-sn-glycerol 3-phosphate <=> 2 H+ + Glycerol-3-phosphate + Palmitate  (cytosol)
   Genes: SRU_1831

28. glycerol-3-phosphate acyltransferase (C14:0), EC 2.3.1.15
   Glycerol-3-phosphate + Myristoyl-ACP => ACP + 1-tetradecanoyl-sn-glycerol 3-phosphate  (cytosol)
   Genes: SRU_1480 and SRU_0041

29. 1-tetradecanoyl-sn-glycerol 3-phosphate O-acyltransferase (n-C14:0), EC 2.3.1.51
   H+ + Myristoyl-ACP + 1-tetradecanoyl-sn-glycerol 3-phosphate => ACP + 1,2-ditetradecanoyl-sn-glycerol 3-phosphate  (cytosol)
   Genes: SRU_2301

30. CDP-diacylglycerol synthetase (n-C14:0), EC 2.7.7.41
   CTP + 1,2-ditetradecanoyl-sn-glycerol 3-phosphate <=> PPi + H+ + CDP-1,2-ditetradecanoylglycerol  (cytosol)
   Genes: SRU_1714

31. Phosphatidylserine syntase (n-C14:0), EC 2.7.8.8
   L-Serine + CDP-1,2-ditetradecanoylglycerol => CMP + 2 H+ + phosphatidylserine ditetradecanoyl  (cytosol)
   Genes: SRU_0962

32. Phosphatidylserine decarboxylase (n-C14:0), EC 4.1.1.65
   2 H+ + phosphatidylserine ditetradecanoyl <=> CO2 + phosphatidylethanolamine ditetradecanoyl  (cytosol)
   Genes: SRU_0961

33. Phosphatidylglycerol synthase (n-C14:0), EC 2.7.8.5
   Glycerol-3-phosphate + CDP-1,2-ditetradecanoylglycerol <=> CMP + Phosphatidylglycerophosphate ditetradecanoyl  (cytosol)
   Genes: SRU_1301 and SRU_2173

34. Lysophospholipase L1 (2-acylglycerophosphotidate, n-C14:0) (periplasm), EC 3.1.1.5
   H2O + 1-tetradecanoyl-sn-glycerol 3-phosphate <=> H+ + Glycerol-3-phosphate + Myristic acid  (cytosol)
   Genes: SRU_1831

35. glycerol-3-phosphate acyltransferase (C18:1), EC 2.3.1.15
   2 H+ + Glycerol-3-phosphate + Octadecenoyl-ACP => ACP + 1-octadec-11-enoyl-sn-glycerol 3-phosphate  (cytosol)
   Genes: SRU_1480 and SRU_0041

36. 1-octadec-7-enoyl-sn-glycerol 3-phosphate O-acyltransferase (n-C18:1), EC 2.3.1.51
   H+ + Octadecenoyl-ACP + 1-octadec-11-enoyl-sn-glycerol 3-phosphate => ACP + 1,2-dioctadec-11-enoyl-sn-glycerol 3-phosphate  (cytosol)
   Genes: SRU_2301

37. CDP-diacylglycerol synthetase (n-C18:1), EC 2.7.7.41
   CTP + 1,2-dioctadec-11-enoyl-sn-glycerol 3-phosphate <=> PPi + H+ + CDP-1,2-dioctadec-11-enoylglycerol  (cytosol)
   Genes: SRU_1714

38. Phosphatidylserine syntase (n-C18:1), EC 2.7.8.8
   L-Serine + CDP-1,2-dioctadec-11-enoylglycerol => CMP + 2 H+ + phosphatidylserine dioctadec-11-enoyl  (cytosol)
   Genes: SRU_0962

39. Phosphatidylserine decarboxylase (n-C18:1), EC 4.1.1.65
   2 H+ + phosphatidylserine dioctadec-11-enoyl <=> CO2 + phosphatidylethanolamine dioctadec-11-enoyl  (cytosol)
   Genes: SRU_0961

40. Phosphatidylglycerol synthase (n-C14:1), EC 2.7.8.5
   Glycerol-3-phosphate + CDP-1,2-ditetradec-7-enoylglycerol <=> CMP + Phosphatidylglycerophosphate ditetradec-7-enoyl  (cytosol)
   Genes: SRU_1301 and SRU_2173

41. Lysophospholipase L2 (2-acylglycerophosphotidate, n-C14:0), EC 3.1.1.5
   H2O + 2-tetradecanoyl-sn-glycerol 3-phosphate <=> 2 H+ + Glycerol-3-phosphate + Myristic acid  (cytosol)
   Genes: SRU_1831

42. glycerol-3-phosphate acyltransferase (C14:1), EC 2.3.1.15
   2 H+ + Glycerol-3-phosphate + Tetradecenoyl-ACP => ACP + 1-tetradec-7-enoyl-sn-glycerol 3-phosphate  (cytosol)
   Genes: SRU_1480 and SRU_0041

43. Lysophospholipase L1 (2-acylglycerophosphotidate, n-C14:1) (periplasm), EC 3.1.1.5
   H2O + 1-tetradec-7-enoyl-sn-glycerol 3-phosphate => 2 H+ + Glycerol-3-phosphate + tetradecenoate  (cytosol)
   Genes: SRU_1831

44. glycerol-3-phosphate acyltransferase (C16:1), EC 2.3.1.15
   2 H+ + Glycerol-3-phosphate + Hexadecenoyl-ACP => ACP + 1-hexadec-9-enoyl-sn-glycerol 3-phosphate  (cytosol)
   Genes: SRU_1480 and SRU_0041

45. 1-hexadec-7-enoyl-sn-glycerol 3-phosphate O-acyltransferase (n-C16:1), EC 2.3.1.51
   H+ + Hexadecenoyl-ACP + 1-hexadec-9-enoyl-sn-glycerol 3-phosphate => ACP + 1,2-dihexadec-9-enoyl-sn-glycerol 3-phosphate  (cytosol)
   Genes: SRU_2301

46. CDP-diacylglycerol synthetase (n-C16:1), EC 2.7.7.41
   CTP + 1,2-dihexadec-9-enoyl-sn-glycerol 3-phosphate <=> PPi + H+ + CDP-1,2-dihexadec-9-enoylglycerol  (cytosol)
   Genes: SRU_1714

47. Phosphatidylserine syntase (n-C16:1), EC 2.7.8.8
   L-Serine + CDP-1,2-dihexadec-9-enoylglycerol => CMP + 2 H+ + phosphatidylserine dihexadec-9-enoyl  (cytosol)
   Genes: SRU_0962

48. Phosphatidylserine decarboxylase (n-C16:1), EC 4.1.1.65
   2 H+ + phosphatidylserine dihexadec-9-enoyl <=> CO2 + phosphatidylethanolamine dihexadec-9enoyl  (cytosol)
   Genes: SRU_0961

49. Phosphatidylglycerol synthase (n-C16:1), EC 2.7.8.5
   Glycerol-3-phosphate + CDP-1,2-dihexadec-9-enoylglycerol <=> CMP + Phosphatidylglycerophosphate dihexadec-9-enoyl  (cytosol)
   Genes: SRU_1301 and SRU_2173

50. Lysophospholipase L1 (2-acylglycerophosphotidate, n-C16:1) (periplasm), EC 3.1.1.5
   H2O + 1-hexadec-9-enoyl-sn-glycerol 3-phosphate <=> 2 H+ + Glycerol-3-phosphate + hexadecenoate  (cytosol)
   Genes: SRU_1831

51. glycerol-3-phosphate acyltransferase (C16:0), EC 2.3.1.15
   2 H+ + Glycerol-3-phosphate + Palmitoyl-ACP => ACP + 1-hexadecanoyl-sn-glycerol 3-phosphate  (cytosol)
   Genes: SRU_1480 and SRU_0041

52. 1-hexadecanoyl-sn-glycerol 3-phosphate O-acyltransferase (n-C16:0), EC 2.3.1.51
   H+ + Palmitoyl-ACP + 1-hexadecanoyl-sn-glycerol 3-phosphate => ACP + 1,2-dihexadecanoyl-sn-glycerol 3-phosphate  (cytosol)
   Genes: SRU_2301

53. CDP-diacylglycerol synthetase (n-C16:0), EC 2.7.7.41
   CTP + 1,2-dihexadecanoyl-sn-glycerol 3-phosphate <=> PPi + H+ + CDP-1,2-dihexadecanoylglycerol  (cytosol)
   Genes: SRU_1714

54. Phosphatidylserine syntase (n-C16:0), EC 2.7.8.8
   L-Serine + CDP-1,2-dihexadecanoylglycerol => CMP + 2 H+ + phosphatidylserine dihexadecanoyl  (cytosol)
   Genes: SRU_0962

55. Phosphatidylserine decarboxylase (n-C16:0), EC 4.1.1.65
   2 H+ + phosphatidylserine dihexadecanoyl <=> CO2 + phosphatidylethanolamine dihexadecanoyl  (cytosol)
   Genes: SRU_0961

56. Lysophospholipase L1 (2-acylglycerophosphoglycerol, n-C16:1) (periplasm), EC 3.1.1.5
   H2O + 1-Acyl-sn-glycero-3-phosphoglycerol hexadec-9-enoyl <=> H+ + Glycerophosphoglycerol + hexadecenoate  (cytosol)
   Genes: SRU_1831

57. Glycerophosphodiester phosphodiesterase (Glycerophosphoglycerol), EC 3.1.4.46
   H2O + Glycerophosphoglycerol => H+ + Glycerol-3-phosphate + Glycerol  (cytosol)
   Genes: SRU_1538 and SRU_0571

58. Lysophospholipase L2 (2-acylglycerophosphoglycerol, n-C12:0), EC 3.1.1.5
   H2O + 2-Acyl-sn-glycero-3-phosphoglycerol dodecanoyl <=> H+ + ddca + Glycerophosphoglycerol  (cytosol)
   Genes: SRU_1831

59. Lysophospholipase L1 (2-acylglycerophosphoethanolamine, n-C12:0) (periplasm), EC 3.1.1.5
   H2O + 1-Acyl-sn-glycero-3-phosphoethanolamine dodecanoyl <=> H+ + Glycerophosphoethanolamine + ddca  (cytosol)
   Genes: SRU_1831

60. Lysophospholipase L2 (2-acylglycerophosphoethanolamine, n-C18:1), EC 3.1.1.5
   H2O + 2-Acyl-sn-glycero-3-phosphoethanolamine octadec-11-enoyl <=> H+ + Glycerophosphoethanolamine + octadecenoate  (cytosol)
   Genes: SRU_1831

61. Lysophospholipase L2 (2-acylglycerophosphoethanolamine, n-C14:0), EC 3.1.1.5
   H2O + 2-Acyl-sn-glycero-3-phosphoethanolamine tetradecanoyl <=> H+ + Glycerophosphoethanolamine + Myristic acid  (cytosol)
   Genes: SRU_1831

62. Lysophospholipase L2 (2-acylglycerophosphoethanolamine, n-C18:0), EC 3.1.1.5
   H2O + 2-Acyl-sn-glycero-3-phosphoethanolamine (n-C18:0) <=> H+ + Glycerophosphoethanolamine + ocdca  (cytosol)
   Genes: SRU_1831

63. Lysophospholipase L1 (2-acylglycerophosphoethanolamine, n-C14:0) (periplasm), EC 3.1.1.5
   H2O + 1-Acyl-sn-glycero-3-phosphoethanolamine tetradecanoyl <=> H+ + Glycerophosphoethanolamine + Myristic acid  (cytosol)
   Genes: SRU_1831

64. sn-Glycero-3-phosphoethanolamine glycerophosphohydrolase, EC 3.1.4.2, 3.1.4.46
   H2O + Glycerophosphoethanolamine => H+ + Glycerol-3-phosphate + Aminoethanol  (cytosol)
   Genes: SRU_1538 and SRU_0571

65. Lysophospholipase L1 (2-acylglycerophosphoethanolamine, n-C16:0) (periplasm), EC 3.1.1.5
   H2O + 1-Acyl-sn-glycero-3-phosphoethanolamine hexadecanoyl <=> H+ + Palmitate + Glycerophosphoethanolamine  (cytosol)
   Genes: SRU_1831

66. Lysophospholipase L1 (2-acylglycerophosphoglycerol, n-C16:0) (periplasm), EC 3.1.1.5
   H2O + 1-Acyl-sn-glycero-3-phosphoglycerol hexadecanoyl <=> H+ + Palmitate + Glycerophosphoglycerol  (cytosol)
   Genes: SRU_1831

67. Lysophospholipase L2 (2-acylglycerophosphoglycerol, n-C16:0), EC 3.1.1.5
   H2O + 2-Acyl-sn-glycero-3-phosphoglycerol hexadecanoyl <=> H+ + Palmitate + Glycerophosphoglycerol  (cytosol)
   Genes: SRU_1831

68. Lysophospholipase L1 (2-acylglycerophosphoglycerol, n-C18:0) (periplasm), EC 3.1.1.5
   H2O + 1-Acyl-sn-glycero-3-phosphoglycerol octadecanoyl <=> H+ + ocdca + Glycerophosphoglycerol  (cytosol)
   Genes: SRU_1831

69. Lysophospholipase L2 (2-acylglycerophosphoglycerol, n-C18:0), EC 3.1.1.5
   H2O + 2-Acyl-sn-glycero-3-phosphoglycerol octadecanoyl <=> H+ + ocdca + Glycerophosphoglycerol  (cytosol)
   Genes: SRU_1831

70. Lysophospholipase L1 (2-acylglycerophosphoglycerol, n-C14:1) (periplasm), EC 3.1.1.5
   H2O + 1-Acyl-sn-glycero-3-phosphoglycerol tetradec-7-enoyl <=> H+ + Glycerophosphoglycerol + tetradecenoate  (cytosol)
   Genes: SRU_1831

71. Lysophospholipase L2 (2-acylglycerophosphoglycerol, n-C14:0), EC 3.1.1.5
   H2O + 2-Acyl-sn-glycero-3-phosphoglycerol tetradecanoyl <=> H+ + Glycerophosphoglycerol + Myristic acid  (cytosol)
   Genes: SRU_1831

72. Lysophospholipase L2 (2-acylglycerophosphoglycerol, n-C18:1), EC 3.1.1.5
   H2O + 2-Acyl-sn-glycero-3-phosphoglycerol octadec-11-enoyl <=> H+ + Glycerophosphoglycerol + octadecenoate  (cytosol)
   Genes: SRU_1831

73. Lysophospholipase L1 (2-acylglycerophosphoglycerol, n-C12:0) (periplasm), EC 3.1.1.5
   H2O + 1-Acyl-sn-glycero-3-phosphoglycerol dodecanoyl <=> H+ + ddca + Glycerophosphoglycerol  (cytosol)
   Genes: SRU_1831

74. Lysophospholipase L1 (2-acylglycerophosphoglycerol, n-C14:0) (periplasm), EC 3.1.1.5
   H2O + 1-Acyl-sn-glycero-3-phosphoglycerol tetradecanoyl <=> H+ + Glycerophosphoglycerol + Myristic acid  (cytosol)
   Genes: SRU_1831

75. Lysophospholipase L1 (2-acylglycerophosphoglycerol, n-C18:1) (periplasm), EC 3.1.1.5
   H2O + 1-Acyl-sn-glycero-3-phosphoglycerol octadec-11-enoyl <=> H+ + Glycerophosphoglycerol + octadecenoate  (cytosol)
   Genes: SRU_1831

76. Lysophospholipase L2 (2-acylglycerophosphoglycerol, n-C16:1), EC 3.1.1.5
   H2O + 2-Acyl-sn-glycero-3-phosphoglycerol hexadec-9-enoyl <=> H+ + Glycerophosphoglycerol + hexadecenoate  (cytosol)
   Genes: SRU_1831

77. Lysophospholipase L2 (2-acylglycerophosphoethanolamine, n-C16:1), EC 3.1.1.5
   H2O + 2-Acyl-sn-glycero-3-phosphoethanolamine hexadec-9-enoyl <=> H+ + Glycerophosphoethanolamine + hexadecenoate  (cytosol)
   Genes: SRU_1831

78. Lysophospholipase L1 (2-acylglycerophosphoethanolamine, n-C14:1) (periplasm), EC 3.1.1.5
   H2O + 1-Acyl-sn-glycero-3-phosphoethanolamine tetradec-7-enoyl <=> H+ + Glycerophosphoethanolamine + tetradecenoate  (cytosol)
   Genes: SRU_1831

79. 1-tetradec-7-enoyl-sn-glycerol 3-phosphate O-acyltransferase (n-C14:1), EC 2.3.1.51
   H+ + Tetradecenoyl-ACP + 1-tetradec-7-enoyl-sn-glycerol 3-phosphate => ACP + 1,2-ditetradec-7-enoyl-sn-glycerol 3-phosphate  (cytosol)
   Genes: SRU_2301

80. CDP-diacylglycerol synthetase (n-C14:1), EC 2.7.7.41
   CTP + 1,2-ditetradec-7-enoyl-sn-glycerol 3-phosphate <=> PPi + H+ + CDP-1,2-ditetradec-7-enoylglycerol  (cytosol)
   Genes: SRU_1714

81. Phosphatidylserine syntase (n-C14:1), EC 2.7.8.8
   L-Serine + CDP-1,2-ditetradec-7-enoylglycerol => CMP + 2 H+ + phosphatidylserine ditetradec-7-enoyl  (cytosol)
   Genes: SRU_0962

82. Phosphatidylserine decarboxylase (n-C14:1), EC 4.1.1.65
   2 H+ + phosphatidylserine ditetradec-7-enoyl <=> CO2 + phosphatidylethanolamine ditetradec-7-enoyl  (cytosol)
   Genes: SRU_0961

83. 1-octadecanoyl-sn-glycerol 3-phosphate O-acyltransferase (n-C18:0), EC 2.3.1.51
   2 H+ + Octadecanoyl-ACP + 1-octadecanoyl-sn-glycerol 3-phosphate => ACP + 1,2-dioctadecanoyl-sn-glycerol 3-phosphate  (cytosol)
   Genes: SRU_2301

84. CDP-diacylglycerol synthetase (n-C18:0), EC 2.7.7.41
   CTP + 1,2-dioctadecanoyl-sn-glycerol 3-phosphate <=> PPi + H+ + CDP-1,2-dioctadecanoylglycerol  (cytosol)
   Genes: SRU_1714

85. Phosphatidylserine syntase (n-C18:0), EC 2.7.8.8
   L-Serine + CDP-1,2-dioctadecanoylglycerol => CMP + 2 H+ + phosphatidylserine dioctadecanoyl  (cytosol)
   Genes: SRU_0962

86. Phosphatidylserine decarboxylase (n-C18:0), EC 4.1.1.65
   2 H+ + phosphatidylserine dioctadecanoyl <=> CO2 + phosphatidylethanolamine dioctadecanoyl  (cytosol)
   Genes: SRU_0961

87. sn-Glycero-3-phosphocholine glycerophosphohydrolase, EC 3.1.4.2, 3.1.4.46
   H2O + Glycerophosphocholine => H+ + Glycerol-3-phosphate + Choline  (cytosol)
   Genes: SRU_1538 and SRU_0571

88. Lysophospholipase L2 (2-acylglycerophosphoglycerol, n-C14:1), EC 3.1.1.5
   H2O + 2-Acyl-sn-glycero-3-phosphoglycerol tetradec-7-enoyl => H+ + Glycerophosphoglycerol + tetradecenoate  (cytosol)
   Genes: SRU_1831

89. Lysophospholipase L2 (2-acylglycerophosphoethanolamine, n-C14:1), EC 3.1.1.5
   H2O + 2-Acyl-sn-glycero-3-phosphoethanolamine tetradec-7-enoyl => H+ + Glycerophosphoethanolamine + tetradecenoate  (cytosol)
   Genes: SRU_1831

90. Lysophospholipase L1 (2-acylglycerophosphoethanolamine, n-C18:0) (periplasm), EC 3.1.1.5
   H2O + H+ + L-2-Lysophosphatidylethanolamine => Glycerophosphoethanolamine + ocdca  (cytosol)
   Genes: SRU_1831

91. Lysophospholipase L2 (2-acylglycerophosphotidate, n-C14:1), EC 3.1.1.5
   H2O + 2-tetradec-7-enoyl-sn-glycerol 3-phosphate => 2 H+ + Glycerol-3-phosphate + tetradecenoate  (cytosol)
   Genes: SRU_1831

Subsystem: Glycerophospholipid metabolism